Phenylalanine, tyrosine and tryptophan biosynthesis in an organism or community that the file does not name
Subsystem of Aliivibrio_sp_A2_bc49_testmultiplegenomes (TheMEMOLab/SalmonMicrobialGenomeAtlas_SMGA), a genome-scale metabolic model of an organism or community that the file does not name. It holds 19 reactions and 17 genes.
The model file names no subsystems; reactions are grouped by the subsystem or pathway that their identifiers have in BiGG, VMH, KEGG or MetaCyc, so a group may be only a fragment of its pathway.

1. L arogenate NAD plus oxidoreductase, EC 1.3.1.43, 1.3.1.79
   Nicotinamide adenine dinucleotide + L-Arogenate => CO2 + Nicotinamide adenine dinucleotide - reduced + L-Tyrosine  (cytosol)
   Genes: Aliivibrio_sp._A2_bc49__testmultiplegenomes.RAST.CDS.1845

2. Phosphoenolpyruvate D erythrose 4 phosphate C 1 carboxyvinyltransferase phosphate hydrolysing 2 carboxy 2 oxoethyl forming, EC 2.5.1.54, 4.1.2.15
   H2O + Phosphoenolpyruvate + D-Erythrose 4-phosphate => Phosphate + 2-Dehydro-3-deoxy-D-arabino-heptonate 7-phosphate  (cytosol)
   Genes: Aliivibrio_sp._A2_bc49__testmultiplegenomes.RAST.CDS.1108 or Aliivibrio_sp._A2_bc49__testmultiplegenomes.RAST.CDS.3230 or Aliivibrio_sp._A2_bc49__testmultiplegenomes.RAST.CDS.1846

3. 2 Dehydro 3 deoxy D arabino heptonate 7 phosphate phosphate lyase cyclyzing, EC 4.2.3.4
   2-Dehydro-3-deoxy-D-arabino-heptonate 7-phosphate => Phosphate + 3-Dehydroquinate  (cytosol)
   Genes: Aliivibrio_sp._A2_bc49__testmultiplegenomes.RAST.CDS.2706

4. 3 Dehydroquinate hydro lyase, EC 4.2.1.10
   3-Dehydroquinate => H2O + 3-Dehydroshikimate  (cytosol)
   Genes: Aliivibrio_sp._A2_bc49__testmultiplegenomes.RAST.CDS.2619

5. Shikimate NADP plus 3 oxidoreductase, EC 1.1.1.25, 1.1.1.282
   Nicotinamide adenine dinucleotide phosphate + Shikimate <=> H+ + Nicotinamide adenine dinucleotide phosphate - reduced + 3-Dehydroshikimate  (cytosol)
   Genes: Aliivibrio_sp._A2_bc49__testmultiplegenomes.RAST.CDS.2478

6. ATP shikimate 3 phosphotransferase, EC 2.7.1.71
   ATP + Shikimate => H+ + ADP + Shikimate 5-phosphate  (cytosol)
   Genes: Aliivibrio_sp._A2_bc49__testmultiplegenomes.RAST.CDS.2705

7. Phosphoenolpyruvate 3 phosphoshikimate 5 O 1 carboxyvinyl transferase, EC 2.5.1.19
   Phosphoenolpyruvate + Shikimate 5-phosphate <=> Phosphate + 5-O-(1-Carboxyvinyl)-3-phosphoshikimate  (cytosol)
   Genes: Aliivibrio_sp._A2_bc49__testmultiplegenomes.RAST.CDS.1845 or Aliivibrio_sp._A2_bc49__testmultiplegenomes.RAST.CDS.501

8. 5 O 1 Carboxyvinyl 3 phosphoshikimate phosphate lyase chorismate forming, EC 4.2.3.5
   5-O-(1-Carboxyvinyl)-3-phosphoshikimate => Phosphate + Chorismate  (cytosol)
   Genes: Aliivibrio_sp._A2_bc49__testmultiplegenomes.RAST.CDS.451

9. chorismate pyruvate lyase amino accepting anthranilate forming, EC 4.1.3.27
   Ammonium + Chorismate => H2O + H+ + Pyruvate + Anthranilate  (cytosol)
   Genes: Aliivibrio_sp._A2_bc49__testmultiplegenomes.RAST.CDS.1316 and Aliivibrio_sp._A2_bc49__testmultiplegenomes.RAST.CDS.1317

10. N 5 Phospho D ribosylanthranilate pyrophosphate phosphoribosyl transferase, EC 2.4.2.18
   5-Phospho-alpha-D-ribose 1-diphosphate + Anthranilate => H+ + Diphosphate + N-(5-Phospho-D-ribosyl)anthranilate  (cytosol)
   Genes: Aliivibrio_sp._A2_bc49__testmultiplegenomes.RAST.CDS.1318

11. N 5 Phospho beta D ribosylanthranilate ketol isomerase, EC 5.3.1.24
   N-(5-Phospho-D-ribosyl)anthranilate <=> 1-(2-Carboxyphenylamino)-1-deoxy-D-ribulose 5-phosphate  (cytosol)
   Genes: Aliivibrio_sp._A2_bc49__testmultiplegenomes.RAST.CDS.1319

12. 1 2 Carboxyphenylamino 1 deoxy D ribulose 5 phosphate carboxy lyasecyclizing, EC 4.1.1.48
   H+ + 1-(2-Carboxyphenylamino)-1-deoxy-D-ribulose 5-phosphate => H2O + CO2 + C'-(3-Indolyl)-glycerol 3-phosphate  (cytosol)
   Genes: Aliivibrio_sp._A2_bc49__testmultiplegenomes.RAST.CDS.1319

13. 1S 2R 1 C indol 3 ylglycerol 3 phosphate D glyceraldehyde 3 phosphate lyase, EC 4.1.2.8, 4.2.1.20
   C'-(3-Indolyl)-glycerol 3-phosphate <=> Indole + Glyceraldehyde 3-phosphate  (cytosol)
   Genes: Aliivibrio_sp._A2_bc49__testmultiplegenomes.RAST.CDS.1320 and Aliivibrio_sp._A2_bc49__testmultiplegenomes.RAST.CDS.1321

14. L serine hydro lyase adding indole L tryptophan forming, EC 4.2.1.122, 4.2.1.20
   L-Serine + Indole => H2O + L-Tryptophan  (cytosol)
   Genes: Aliivibrio_sp._A2_bc49__testmultiplegenomes.RAST.CDS.1320 and Aliivibrio_sp._A2_bc49__testmultiplegenomes.RAST.CDS.1321

15. Chorismate pyruvate lyase amino accepting, EC 4.1.3.27
   L-Glutamine + Chorismate => H+ + Pyruvate + L-Glutamate + Anthranilate  (cytosol)
   Genes: Aliivibrio_sp._A2_bc49__testmultiplegenomes.RAST.CDS.1317 and Aliivibrio_sp._A2_bc49__testmultiplegenomes.RAST.CDS.1316

16. Chorismate pyruvatemutase, EC 5.4.99.5
   Chorismate => Prephenate  (cytosol)
   Genes: (Aliivibrio_sp._A2_bc49__testmultiplegenomes.RAST.CDS.1838 or Aliivibrio_sp._A2_bc49__testmultiplegenomes.RAST.CDS.1845) or Aliivibrio_sp._A2_bc49__testmultiplegenomes.RAST.CDS.1838

17. prephenate hydro lyase decarboxylating phenylpyruvate forming, EC 4.2.1.51, 4.2.1.91
   H+ + Prephenate => H2O + CO2 + Phenylpyruvate  (cytosol)
   Genes: (Aliivibrio_sp._A2_bc49__testmultiplegenomes.RAST.CDS.1845 or Aliivibrio_sp._A2_bc49__testmultiplegenomes.RAST.CDS.1838) or Aliivibrio_sp._A2_bc49__testmultiplegenomes.RAST.CDS.1838

18. Prephenate NAD plus oxidoreductasedecarboxylating, EC 1.3.1.12
   Nicotinamide adenine dinucleotide + Prephenate => CO2 + Nicotinamide adenine dinucleotide - reduced + 3-(4-Hydroxyphenyl)pyruvate  (cytosol)
   Genes: Aliivibrio_sp._A2_bc49__testmultiplegenomes.RAST.CDS.1845 or Aliivibrio_sp._A2_bc49__testmultiplegenomes.RAST.CDS.501

19. Prephenate NADP plus oxidoreductasedecarboxylating, EC 1.3.1.13
   Nicotinamide adenine dinucleotide phosphate + Prephenate => CO2 + Nicotinamide adenine dinucleotide phosphate - reduced + 3-(4-Hydroxyphenyl)pyruvate  (cytosol)
   Genes: Aliivibrio_sp._A2_bc49__testmultiplegenomes.RAST.CDS.1845